A KEGG organism pathway
Organism: Achromobacter deleyi (Prokaryotes > Bacteria > Betaproteobacteria > Achromobacter) (part 1 of 3)
Projected from a reference pathway through KEGG orthologs, so not all of it need apply to this organism.

## Reaction sequence 1
(1) Oxaloacetate + Propanoyl-CoA <=> 2-Methylcitrate. 2-Methylcitrate + CoA <=> Propanoyl-CoA + Oxaloacetate + H2O (R00931, EC 2.3.3.5). Catalysed by 2-methylcitrate synthase: prpC (HLG70_14760).
(2) 2-Methylcitrate <=> 2-Methyl-trans-aconitate. 2-Methylcitrate <=> 2-Methyl-trans-aconitate + H2O (R11263, EC 4.2.1.117). Catalysed by 2-methylcitrate dehydratase (2-methyl-trans-aconitate forming): acnD (HLG70_25175).
(3) 2-Methyl-trans-aconitate <=> (Z)-But-2-ene-1,2,3-tricarboxylate (R11264, EC 5.3.3.-). Catalysed by 2-methylaconitate isomerase: prpF (HLG70_25170).
  Alternative to steps 2-3: 2-Methylcitrate <=> (Z)-But-2-ene-1,2,3-tricarboxylate. 2-Methylcitrate <=> (Z)-But-2-ene-1,2,3-tricarboxylate + H2O (R04424, EC 4.2.1.79). Catalysed by 2-methylcitrate dehydratase: HLG70_14765.
(4) (Z)-But-2-ene-1,2,3-tricarboxylate <=> (2S,3R)-3-Hydroxybutane-1,2,3-tricarboxylate. (2S,3R)-3-Hydroxybutane-1,2,3-tricarboxylate <=> (Z)-But-2-ene-1,2,3-tricarboxylate + H2O (R04425, EC 4.2.1.99). Catalysed by aconitate hydratase 2 / 2-methylisocitrate dehydratase: acnB (HLG70_02000); aconitate hydratase A / 2-methylisocitrate dehydratase: acnA (HLG70_01955), acnA (HLG70_26550), acnA (HLG70_27300).
(5) (2S,3R)-3-Hydroxybutane-1,2,3-tricarboxylate <=> Succinate. (2S,3R)-3-Hydroxybutane-1,2,3-tricarboxylate <=> Pyruvate + Succinate (R00409, EC 4.1.3.30). Catalysed by isocitrate/methylisocitrate lyase: aceA (HLG70_02290); methylisocitrate lyase: prpB (HLG70_14755).
(6) Succinate <=> Fumarate. Quinone + Succinate <=> Hydroquinone + Fumarate (R02164, EC 1.3.5.1). Catalysed by succinate dehydrogenase flavoprotein subunit: HLG70_14730; succinate dehydrogenase iron-sulfur subunit: HLG70_14725; succinate dehydrogenase cytochrome b subunit: sdhC (HLG70_14740); succinate dehydrogenase membrane anchor subunit: sdhD (HLG70_14735); succinate dehydrogenase flavoprotein subunit: HLG70_26860; succinate dehydrogenase iron-sulfur subunit: HLG70_26845; succinate dehydrogenase subunit C: HLG70_26850; succinate dehydrogenase subunit D: sdhC (HLG70_26855).
(7) Fumarate <=> (S)-Malate. (S)-Malate <=> Fumarate + H2O (R01082, EC 4.2.1.2). Catalysed by fumarate hydratase, class I: HLG70_17445; fumarate hydratase, class II: fumC (HLG70_17290).
(8) (S)-Malate <=> Oxaloacetate. (S)-Malate + NAD+ <=> Oxaloacetate + NADH + H+ (R00342, EC 1.1.1.37). Catalysed by malate dehydrogenase: HLG70_14750.

## Reaction sequence 2
(1) L-Aspartate <=> 4-Phospho-L-aspartate. ATP + L-Aspartate <=> ADP + 4-Phospho-L-aspartate (R00480, EC 2.7.2.4). Catalysed by aspartate kinase: HLG70_01455.
(2) 4-Phospho-L-aspartate <=> L-Aspartate 4-semialdehyde. L-Aspartate 4-semialdehyde + Orthophosphate + NADP+ <=> 4-Phospho-L-aspartate + NADPH + H+ (R02291, EC 1.2.1.11). Catalysed by aspartate-semialdehyde dehydrogenase: asd (HLG70_12260).
(3) L-Aspartate 4-semialdehyde <=> L-2,4-Diaminobutanoate. L-Glutamate + L-Aspartate 4-semialdehyde <=> 2-Oxoglutarate + L-2,4-Diaminobutanoate (R06977, EC 2.6.1.76). Catalysed by diaminobutyrate-2-oxoglutarate transaminase: ectB (HLG70_12730).
(4) L-2,4-Diaminobutanoate <=> N(gamma)-Acetyldiaminobutyrate. L-2,4-Diaminobutanoate + Acetyl-CoA <=> N(gamma)-Acetyldiaminobutyrate + CoA (R06978, EC 2.3.1.178). Catalysed by L-2,4-diaminobutyric acid acetyltransferase: ectA (HLG70_12735).
(5) N(gamma)-Acetyldiaminobutyrate <=> Ectoine. N(gamma)-Acetyldiaminobutyrate <=> H2O + Ectoine (R06979, EC 4.2.1.108). Catalysed by L-ectoine synthase: HLG70_12725.

## Reaction sequence 3
(1) D-Fructose 6-phosphate + D-Glyceraldehyde 3-phosphate <=> D-Erythrose 4-phosphate + D-Xylulose 5-phosphate (R01067, EC 2.2.1.1). Catalysed by transketolase: tkt (HLG70_28225), HLG70_29315, HLG70_29320.
(2) D-Erythrose 4-phosphate + D-Fructose 6-phosphate <=> Sedoheptulose 7-phosphate + D-Glyceraldehyde 3-phosphate. Sedoheptulose 7-phosphate + D-Glyceraldehyde 3-phosphate <=> D-Erythrose 4-phosphate + D-Fructose 6-phosphate (R08575, EC 2.2.1.2). Catalysed by transaldolase: tal (HLG70_28830).
(3) Sedoheptulose 7-phosphate + D-Glyceraldehyde 3-phosphate <=> D-Ribose 5-phosphate + D-Xylulose 5-phosphate (R01641, EC 2.2.1.1). Catalysed by transketolase: tkt, HLG70_29315, HLG70_29320.
(4) D-Xylulose 5-phosphate <=> D-Ribulose 5-phosphate. D-Ribulose 5-phosphate <=> D-Xylulose 5-phosphate (R01529, EC 5.1.3.1). Catalysed by ribulose-phosphate 3-epimerase: rpe (HLG70_19970).
(5) D-Ribulose 5-phosphate <=> D-Ribose 5-phosphate. D-Ribose 5-phosphate <=> D-Ribulose 5-phosphate (R01056, EC 5.3.1.6). Catalysed by ribose 5-phosphate isomerase A: rpiA (HLG70_13080).

## Reaction sequence 4
(1) Nitrate => Nitrite. Nitrite + Acceptor + H2O <=> Nitrate + Reduced acceptor (R00798, EC 1.7.99.-). Catalysed by nitrate reductase / nitrite oxidoreductase, alpha subunit: HLG70_09110; nitrate reductase / nitrite oxidoreductase, beta subunit: narH (HLG70_09105); assimilatory nitrate reductase catalytic subunit: HLG70_28160; nitrate reductase gamma subunit: narI (HLG70_09095); nitrate reductase (cytochrome): napA (HLG70_11425); nitrate reductase (cytochrome), electron transfer subunit: HLG70_11430. Alternatively: Nitrate + Hydroquinone <=> Nitrite + Quinone + H2O (R09497, EC 1.7.5.1). Catalysed by nitrate reductase / nitrite oxidoreductase, alpha subunit: HLG70_09110; nitrate reductase / nitrite oxidoreductase, beta subunit: narH; nitrate reductase gamma subunit: narI. Alternatively: 2 Ferrocytochrome + Nitrate <=> 2 Ferricytochrome + Nitrite + H2O (R03071, EC 1.9.6.1). Catalysed by nitrate reductase (cytochrome): napA.
(2) Nitrite <=> Ammonia. Ammonia + 3 NAD+ + 2 H2O <=> Nitrite + 3 NADH + 3 H+ (R00787, EC 1.7.1.15, 1.7.1.4). Catalysed by nitrite reductase (NADH) large subunit: nirB (HLG70_04170); nitrite reductase (NADH) small subunit: nirD (HLG70_04165); nitrite reductase [NAD(P)H] large subunit: HLG70_28155.

## Reaction sequence 5
(1) Acetyl-CoA <=> Acetyl phosphate. Acetyl-CoA + Orthophosphate <=> CoA + Acetyl phosphate (R00230, EC 2.3.1.8). Catalysed by phosphate acetyltransferase: HLG70_00805, HLG70_09670, HLG70_28255.
(2) Acetyl phosphate <=> Acetate. ATP + Acetate <=> ADP + Acetyl phosphate (R00315, EC 2.7.2.1). Catalysed by acetate kinase: HLG70_00810, HLG70_28250.

## Reaction sequence 6 (genes listed for only part of it)
(1) CO2 + D-Ribulose 1,5-bisphosphate <=> 3-Phospho-D-glycerate. Reaction R00024. No gene is listed for this step.
(2) 3-Phospho-D-glycerate <=> 3-Phospho-D-glyceroyl phosphate. ATP + 3-Phospho-D-glycerate <=> ADP + 3-Phospho-D-glyceroyl phosphate (R01512, EC 2.7.2.3). Catalysed by phosphoglycerate kinase: HLG70_28235.
(3) 3-Phospho-D-glyceroyl phosphate <=> D-Glyceraldehyde 3-phosphate. D-Glyceraldehyde 3-phosphate + Orthophosphate + NAD+ <=> 3-Phospho-D-glyceroyl phosphate + NADH + H+ (R01061, EC 1.2.1.12). Catalysed by glyceraldehyde 3-phosphate dehydrogenase (phosphorylating): gap (HLG70_28230).
(4) D-Glyceraldehyde 3-phosphate <=> Glycerone phosphate (R01015, EC 5.3.1.1). Catalysed by triosephosphate isomerase (TIM): tpiA (HLG70_16165).
(5) D-Glyceraldehyde 3-phosphate + Glycerone phosphate <=> D-Fructose 1,6-bisphosphate. D-Fructose 1,6-bisphosphate <=> Glycerone phosphate + D-Glyceraldehyde 3-phosphate (R01068, EC 4.1.2.13). Catalysed by fructose-bisphosphate aldolase, class II: fba (HLG70_28515).
(6) D-Fructose 1,6-bisphosphate <=> D-Fructose 6-phosphate. D-Fructose 1,6-bisphosphate + H2O <=> D-Fructose 6-phosphate + Orthophosphate (R00762, EC 3.1.3.11). Catalysed by fructose-1,6-bisphosphatase I: HLG70_13585.
(7) D-Fructose 6-phosphate + D-Glyceraldehyde 3-phosphate <=> D-Erythrose 4-phosphate + D-Xylulose 5-phosphate. Reaction R01067 (tkt, HLG70_29315, HLG70_29320), as in step 1 of reaction sequence 3.
(8) D-Erythrose 4-phosphate + Glycerone phosphate <=> Sedoheptulose 1,7-bisphosphate. Sedoheptulose 1,7-bisphosphate <=> Glycerone phosphate + D-Erythrose 4-phosphate (R01829, EC 4.1.2.13). Catalysed by fructose-bisphosphate aldolase, class II: fba.
(9) From the product of step 7: D-Erythrose 4-phosphate + D-Fructose 6-phosphate <=> Sedoheptulose 7-phosphate + D-Glyceraldehyde 3-phosphate. Reaction R08575 (tal), as in step 2 of reaction sequence 3.
(10) From the product of step 8: Sedoheptulose 1,7-bisphosphate <=> Sedoheptulose 7-phosphate. Reaction R01845. No gene is listed for this step.
(11) Sedoheptulose 7-phosphate + D-Glyceraldehyde 3-phosphate <=> D-Ribose 5-phosphate + D-Xylulose 5-phosphate. Reaction R01641 (tkt, HLG70_29315, HLG70_29320), as in step 3 of reaction sequence 3.
(12) D-Ribose 5-phosphate <=> D-Ribulose 5-phosphate. Reaction R01056 (rpiA), as in step 5 of reaction sequence 3.
(13) From the product of step 11: D-Xylulose 5-phosphate <=> D-Ribulose 5-phosphate. Reaction R01529 (rpe), as in step 4 of reaction sequence 3.
(14) D-Ribulose 5-phosphate <=> D-Ribulose 1,5-bisphosphate. Reaction R01523. No gene is listed for this step.

## Reaction sequence 7 (genes listed for only part of it)
(1) Acetyl-CoA <=> Pyruvate. Reaction R01196 or R10866. No gene is listed for this step.
(2) Pyruvate <=> Phosphoenolpyruvate. ATP + Pyruvate + H2O <=> AMP + Phosphoenolpyruvate + Orthophosphate (R00199, EC 2.7.9.2). Catalysed by pyruvate, water dikinase: ppsA (HLG70_09905).
(3) Phosphoenolpyruvate <=> Oxaloacetate. Orthophosphate + Oxaloacetate <=> H2O + Phosphoenolpyruvate + CO2 (R00345, EC 4.1.1.31). Catalysed by phosphoenolpyruvate carboxylase: ppc (HLG70_23955).
(4) Oxaloacetate <=> (S)-Malate. Reaction R00342 (HLG70_14750), as in step 8 of reaction sequence 1.
(5) (S)-Malate <=> Fumarate. Reaction R01082 (HLG70_17445, fumC), as in step 7 of reaction sequence 1.
(6) Fumarate <=> Succinate. Reaction R02164 (HLG70_14730, HLG70_14725, sdhC, sdhD, HLG70_26860, HLG70_26845, HLG70_26850), as in step 6 of reaction sequence 1.
(7) Succinate <=> Succinyl-CoA. ATP + Succinate + CoA <=> ADP + Orthophosphate + Succinyl-CoA (R00405, EC 6.2.1.5). Catalysed by succinyl-CoA synthetase alpha subunit: sucD (HLG70_13715); succinyl-CoA synthetase beta subunit: sucC (HLG70_13720).
(8) Succinyl-CoA <=> 2-Oxoglutarate. Reaction R01197. No gene is listed for this step.
(9) 2-Oxoglutarate <=> Isocitrate. Isocitrate + NADP+ <=> 2-Oxoglutarate + CO2 + NADPH + H+ (R00267, EC 1.1.1.42). Catalysed by isocitrate dehydrogenase: HLG70_08240, icd (HLG70_16625).
(10) Isocitrate <=> cis-Aconitate. Isocitrate <=> cis-Aconitate + H2O (R01900, EC 4.2.1.3). Catalysed by aconitate hydratase: acnA; aconitate hydratase 2 / 2-methylisocitrate dehydratase: acnB.
(11) cis-Aconitate <=> Citrate. Citrate <=> cis-Aconitate + H2O (R01325, EC 4.2.1.3). Catalysed by aconitate hydratase: acnA; aconitate hydratase 2 / 2-methylisocitrate dehydratase: acnB.
(12) Citrate <=> (3S)-Citryl-CoA. Reaction R01322. No gene is listed for this step.
(13) (3S)-Citryl-CoA <=> Oxaloacetate + Acetyl-CoA. Reaction R00354. No gene is listed for this step.

## Reaction sequence 8 (genes listed for only part of it)
(1) beta-D-Glucose 6-phosphate <=> D-Glucono-1,5-lactone 6-phosphate. Reaction R02736 or R10907. No gene is listed for this step.
(2) D-Glucono-1,5-lactone 6-phosphate <=> 6-Phospho-D-gluconate. D-Glucono-1,5-lactone 6-phosphate + H2O <=> 6-Phospho-D-gluconate (R02035, EC 3.1.1.31). Catalysed by 6-phosphogluconolactonase: HLG70_27290.
(3) 6-Phospho-D-gluconate <=> D-Ribulose 5-phosphate. Reaction R01528 or R10221. No gene is listed for this step.
(4) D-Ribulose 5-phosphate <=> D-Xylulose 5-phosphate. Reaction R01529 (rpe), as in step 4 of reaction sequence 3.
(5) From the product of step 3: D-Ribulose 5-phosphate <=> D-Ribose 5-phosphate. Reaction R01056 (rpiA), as in step 5 of reaction sequence 3.
(6) D-Ribose 5-phosphate + D-Xylulose 5-phosphate <=> Sedoheptulose 7-phosphate + D-Glyceraldehyde 3-phosphate. Reaction R01641 (tkt, HLG70_29315, HLG70_29320), as in step 3 of reaction sequence 3.
(7) Sedoheptulose 7-phosphate + D-Glyceraldehyde 3-phosphate <=> D-Erythrose 4-phosphate + D-Fructose 6-phosphate. Reaction R08575 (tal), as in step 2 of reaction sequence 3.
(8) D-Erythrose 4-phosphate + D-Xylulose 5-phosphate <=> D-Fructose 6-phosphate + D-Glyceraldehyde 3-phosphate. Reaction R01067 (tkt, HLG70_29315, HLG70_29320), as in step 1 of reaction sequence 3.
(9) D-Fructose 6-phosphate <=> alpha-D-Glucose 6-phosphate. alpha-D-Glucose 6-phosphate <=> D-Fructose 6-phosphate (R13199, EC 5.3.1.9). Catalysed by glucose-6-phosphate isomerase: pgi (HLG70_01850), pgi (HLG70_07990), pgi (HLG70_22440), pgi (HLG70_25910).
(10) alpha-D-Glucose 6-phosphate <=> beta-D-Glucose 6-phosphate (R02739, EC 5.3.1.9). Catalysed by glucose-6-phosphate isomerase: pgi.

## Reaction sequence 9 (genes listed for only part of it)
(1) Glycine <=> L-Serine. 5,10-Methylenetetrahydrofolate + Glycine + H2O <=> Tetrahydrofolate + L-Serine (R00945, EC 2.1.2.1). Catalysed by glycine hydroxymethyltransferase: HLG70_18735, HLG70_24995.
(2) L-Serine <=> Hydroxypyruvate. L-Serine + Glyoxylate <=> Hydroxypyruvate + Glycine (R00588, EC 2.6.1.45). Catalysed by alanine-glyoxylate transaminase / serine-glyoxylate transaminase / serine-pyruvate transaminase: HLG70_05240.
(3) Hydroxypyruvate <=> D-Glycerate. D-Glycerate + NAD+ <=> Hydroxypyruvate + NADH + H+ (R01388, EC 1.1.1.81). Catalysed by glyoxylate/hydroxypyruvate/2-ketogluconate reductase: HLG70_24445; glyoxylate/hydroxypyruvate reductase: HLG70_18145, HLG70_21525.
(4) D-Glycerate <=> 2-Phospho-D-glycerate. D-Glycerate + ATP <=> 2-Phospho-D-glycerate + ADP (R08572, EC 2.7.1.165). Catalysed by glycerate 2-kinase: HLG70_17510.
(5) 2-Phospho-D-glycerate <=> Phosphoenolpyruvate. 2-Phospho-D-glycerate <=> Phosphoenolpyruvate + H2O (R00658, EC 4.2.1.11). Catalysed by enolase 1/2/3: eno (HLG70_00325), eno (HLG70_14825).
(6) Phosphoenolpyruvate <=> Oxaloacetate. Reaction R00345 (ppc), as in step 3 of reaction sequence 7.
(7) Oxaloacetate <=> (S)-Malate. Reaction R00342 (HLG70_14750), as in step 8 of reaction sequence 1.
(8) (S)-Malate <=> L-Malyl-CoA. Reaction R01256. No gene is listed for this step.
(9) L-Malyl-CoA <=> Glyoxylate. Reaction R00473. No gene is listed for this step.
(10) Glyoxylate <=> Glycine. Reaction R00588 (HLG70_05240), as in step 2 of reaction sequence 9.

## Reaction sequence 10 (genes listed for only part of it)
(1) Phenylacetic acid <=> Phenylacetyl-CoA. ATP + Phenylacetic acid + CoA <=> AMP + Diphosphate + Phenylacetyl-CoA (R02539, EC 6.2.1.30). Catalysed by phenylacetate-CoA ligase: paaF (HLG70_14170).
(2) Phenylacetyl-CoA <=> 2-(1,2-Epoxy-1,2-dihydrophenyl)acetyl-CoA. Phenylacetyl-CoA + Oxygen + NADPH + H+ <=> 2-(1,2-Epoxy-1,2-dihydrophenyl)acetyl-CoA + H2O + NADP+ (R09838, EC 1.14.13.149). Catalysed by ring-1,2-phenylacetyl-CoA epoxidase subunit PaaA: paaA (HLG70_14210); ring-1,2-phenylacetyl-CoA epoxidase subunit PaaB: paaB (HLG70_14205); ring-1,2-phenylacetyl-CoA epoxidase subunit PaaC: paaC (HLG70_14200); ring-1,2-phenylacetyl-CoA epoxidase subunit PaaD: paaJ (HLG70_14195); ring-1,2-phenylacetyl-CoA epoxidase subunit PaaE: paaK (HLG70_14190).
(3) 2-(1,2-Epoxy-1,2-dihydrophenyl)acetyl-CoA <=> 2-Oxepin-2(3H)-ylideneacetyl-CoA (R09837, EC 5.3.3.18). Catalysed by 2-(1,2-epoxy-1,2-dihydrophenyl)acetyl-CoA isomerase: HLG70_03850, paaB (HLG70_14180), HLG70_17370.
(4) 2-Oxepin-2(3H)-ylideneacetyl-CoA <=> 3-Oxo-5,6-dehydrosuberyl-CoA semialdehyde. Reaction R09836. No gene is listed for this step.
(5) 3-Oxo-5,6-dehydrosuberyl-CoA semialdehyde <=> 3-Oxo-5,6-dehydrosuberyl-CoA. Reaction R09820. No gene is listed for this step.
(6) 3-Oxo-5,6-dehydrosuberyl-CoA <=> 5-Carboxy-2-pentenoyl-CoA. 3-Oxo-5,6-dehydrosuberyl-CoA + CoA <=> 5-Carboxy-2-pentenoyl-CoA + Acetyl-CoA (R09839, EC 2.3.1.223). Catalysed by 2-(1,2-epoxy-1,2-dihydrophenyl)acetyl-CoA isomerase: HLG70_03850, paaB, HLG70_17370.
(7) 5-Carboxy-2-pentenoyl-CoA <=> (3S)-3-Hydroxyadipyl-CoA. 5-Carboxy-2-pentenoyl-CoA + H2O <=> (3S)-3-Hydroxyadipyl-CoA (R06942, EC 4.2.1.17). Catalysed by enoyl-CoA hydratase: HLG70_19890; 3-hydroxyacyl-CoA dehydrogenase / enoyl-CoA hydratase / 3-hydroxybutyryl-CoA epimerase: HLG70_01735.
(8) (3S)-3-Hydroxyadipyl-CoA <=> 3-Oxoadipyl-CoA. (3S)-3-Hydroxyadipyl-CoA + NAD+ <=> 3-Oxoadipyl-CoA + NADH + H+ (R06941, EC 1.1.1.157, 1.1.1.35). Catalysed by 3-hydroxybutyryl-CoA dehydrogenase: HLG70_11405, HLG70_19715, HLG70_23945, HLG70_26110; 3-hydroxyacyl-CoA dehydrogenase / enoyl-CoA hydratase / 3-hydroxybutyryl-CoA epimerase: HLG70_01735.
(9) 3-Oxoadipyl-CoA <=> Succinyl-CoA. Succinyl-CoA + Acetyl-CoA <=> CoA + 3-Oxoadipyl-CoA (R00829, EC 2.3.1.16, 2.3.1.174). Catalysed by acetyl-CoA acyltransferase: HLG70_01720, HLG70_03885; 3-oxoadipyl-CoA thiolase: pcaF (HLG70_03290).

## Reaction sequence 11
(1) Nitrate <=> Nitrite. Reaction R00798 (HLG70_09110, narH, HLG70_28160, narI, napA, HLG70_11430), as in step 1 of reaction sequence 4.
  Alternative to step 1: Nitrate => Nitrite. Reaction R03071 (napA), as in step 1 of reaction sequence 4.
(2) Nitrite <=> Nitric oxide. Nitric oxide + H2O + Ferricytochrome c <=> Nitrite + Ferrocytochrome c + H+ (R00783, EC 1.7.2.1). Catalysed by nitrite reductase (NO-forming): nirK (HLG70_11650). Alternatively: Nitric oxide + H2O + Oxidized azurin <=> Nitrite + Reduced azurin + H+ (R00785, EC 1.7.2.1). Catalysed by nitrite reductase (NO-forming): nirK.
(3) Nitric oxide <=> Nitrous oxide. 2 Nitric oxide + 2 Ferrocytochrome c + 2 H+ <=> Nitrous oxide + 2 Ferricytochrome c + H2O (R00294, EC 1.7.2.5). Catalysed by nitric oxide reductase subunit B: HLG70_11665.
(4) Nitrous oxide <=> Nitrogen. Nitrogen + 2 Ferricytochrome c + H2O <=> Nitrous oxide + 2 Ferrocytochrome c + 2 H+ (R02804, EC 1.7.2.4). Catalysed by nitrous-oxide reductase: nosZ (HLG70_01395).

## Reaction sequence 12 (genes listed for only part of it)
(1) 3,4-Dihydroxyphenylacetate <=> 2-Hydroxy-5-carboxymethylmuconate semialdehyde. 3,4-Dihydroxyphenylacetate + Oxygen <=> 2-Hydroxy-5-carboxymethylmuconate semialdehyde (R03303, EC 1.13.11.15). Catalysed by 3,4-dihydroxyphenylacetate 2,3-dioxygenase: hpaD (HLG70_03130).
(2) 2-Hydroxy-5-carboxymethylmuconate semialdehyde <=> 5-Carboxymethyl-2-hydroxymuconate. 2-Hydroxy-5-carboxymethylmuconate semialdehyde + NAD+ + H2O <=> 5-Carboxymethyl-2-hydroxymuconate + NADH + H+ (R04418, EC 1.2.1.60). Catalysed by 5-carboxymethyl-2-hydroxymuconic-semialdehyde dehydrogenase: hpaE (HLG70_03125).
(3) 5-Carboxymethyl-2-hydroxymuconate <=> 5-Carboxy-2-oxohept-3-enedioate. Reaction R04379. No gene is listed for this step.
(4) 5-Carboxy-2-oxohept-3-enedioate <=> 2-Hydroxyhepta-2,4-dienedioate. 5-Carboxy-2-oxohept-3-enedioate <=> 2-Hydroxyhepta-2,4-dienedioate + CO2 (R04380, EC 4.1.1.68). Catalysed by 5-oxopent-3-ene-1,2,5-tricarboxylate decarboxylase / 2-hydroxyhepta-2,4-diene-1,7-dioate isomerase: HLG70_03115, HLG70_03120.
(5) 2-Hydroxyhepta-2,4-dienedioate <=> 2-Oxohept-3-enedioate. 2-Oxohept-3-enedioate <=> 2-Hydroxyhepta-2,4-dienedioate (R04134, EC 5.3.3.-). Catalysed by 5-oxopent-3-ene-1,2,5-tricarboxylate decarboxylase / 2-hydroxyhepta-2,4-diene-1,7-dioate isomerase: HLG70_03115, HLG70_03120.

## Reaction sequence 13 (genes listed for only part of it)
(1) D-Gluconic acid <=> 2-Dehydro-3-deoxy-D-gluconate. Reaction R01538. No gene is listed for this step.
(2) 2-Dehydro-3-deoxy-D-gluconate <=> 2-Dehydro-3-deoxy-6-phospho-D-gluconate. ATP + 2-Dehydro-3-deoxy-D-gluconate <=> ADP + 2-Dehydro-3-deoxy-6-phospho-D-gluconate (R01541, EC 2.7.1.45). Catalysed by 2-dehydro-3-deoxygluconokinase: HLG70_17150.
(3) 2-Dehydro-3-deoxy-6-phospho-D-gluconate <=> D-Glyceraldehyde 3-phosphate + Pyruvate (R05605, EC 4.1.2.14). Catalysed by 2-dehydro-3-deoxyphosphogluconate aldolase / (4S)-4-hydroxy-2-oxoglutarate aldolase: HLG70_17155.
(4) D-Glyceraldehyde 3-phosphate <=> 3-Phospho-D-glyceroyl phosphate. Reaction R01061 (gap), as in step 3 of reaction sequence 6.
(5) 3-Phospho-D-glyceroyl phosphate <=> 3-Phospho-D-glycerate. Reaction R01512 (HLG70_28235), as in step 2 of reaction sequence 6.

## Reaction sequence 14 (genes listed for only part of it)
(1) Toluene <=> Benzylsuccinate. Reaction R05598. No gene is listed for this step.
(2) Benzylsuccinate <=> Benzylsuccinyl-CoA. Benzylsuccinate + Succinyl-CoA <=> Benzylsuccinyl-CoA + Succinate (R05588, EC 2.8.3.15). Catalysed by benzylsuccinate CoA-transferase BbsE subunit: HLG70_07305; benzylsuccinate CoA-transferase BbsF subunit: HLG70_07300.
(3) Benzylsuccinyl-CoA <=> E-Phenylitaconyl-CoA. Benzylsuccinyl-CoA + 2 Electron-transferring flavoprotein <=> E-Phenylitaconyl-CoA + 2 Reduced electron-transferring flavoprotein (R05584, EC 1.3.8.3). Catalysed by (R)-benzylsuccinyl-CoA dehydrogenase: HLG70_07275.
(4) E-Phenylitaconyl-CoA <=> (2S)-[(R)-Hydroxy(phenyl)methyl]succinyl-CoA. E-Phenylitaconyl-CoA + H2O <=> (2S)-[(R)-Hydroxy(phenyl)methyl]succinyl-CoA (R05599, EC 4.2.1.180). Catalysed by (E)-benzylidenesuccinyl-CoA hydratase: HLG70_07290.
(5) (2S)-[(R)-Hydroxy(phenyl)methyl]succinyl-CoA <=> (S)-2-Benzoylsuccinyl-CoA. Reaction R05575. No gene is listed for this step.
(6) (S)-2-Benzoylsuccinyl-CoA <=> Benzoyl-CoA. Reaction R05587. No gene is listed for this step.

## Reaction sequence 15 (genes listed for only part of it)
(1) Sulfate <=> Adenylyl sulfate. ATP + Sulfate <=> Diphosphate + Adenylyl sulfate (R00529, EC 2.7.7.4). Catalysed by sulfate adenylyltransferase subunit 1: HLG70_14270; sulfate adenylyltransferase subunit 2: cysD (HLG70_14275).
(2) Adenylyl sulfate <=> 3'-Phosphoadenylyl sulfate. Reaction R00509. No gene is listed for this step.
(3) 3'-Phosphoadenylyl sulfate <=> Sulfite. Thioredoxin + 3'-Phosphoadenylyl sulfate <=> Thioredoxin disulfide + Sulfite + Adenosine 3',5'-bisphosphate (R02021, EC 1.8.4.8). Catalysed by phosphoadenosine phosphosulfate reductase: HLG70_14280.
(4) Sulfite <=> Hydrogen sulfide. Hydrogen sulfide + 3 NADP+ + 3 H2O <=> Sulfite + 3 NADPH + 3 H+ (R00858, EC 1.8.1.2). Catalysed by sulfite reductase (NADPH) flavoprotein alpha-component: HLG70_03005; sulfite reductase (NADPH) hemoprotein beta-component: HLG70_23855.

## Reaction sequence 16 (genes listed for only part of it)
(1) Catechol <=> cis,cis-Muconate. Reaction R00817. No gene is listed for this step.
(2) cis,cis-Muconate <=> (S)-5-Oxo-2,5-dihydrofuran-2-acetate (R06989, EC 5.5.1.1). Catalysed by muconate cycloisomerase: HLG70_08800.
(3) (S)-5-Oxo-2,5-dihydrofuran-2-acetate <=> 2-Oxo-2,3-dihydrofuran-5-acetate (R06990, EC 5.3.3.4). Catalysed by muconolactone D-isomerase: catC (HLG70_23915).
(4) 2-Oxo-2,3-dihydrofuran-5-acetate <=> 3-Oxoadipate. 2-Oxo-2,3-dihydrofuran-5-acetate + H2O <=> 3-Oxoadipate (R02991, EC 3.1.1.24). Catalysed by 3-oxoadipate enol-lactonase: HLG70_19925, pcaD (HLG70_23905).

## Reaction sequence 17 (genes listed for only part of it)
(1) S,S-Dimethyl-beta-propiothetin <=> 3-(Methylthio)propanoate. Reaction R10333. No gene is listed for this step.
(2) 3-(Methylthio)propanoate <=> 3-(Methylthio)propanoyl-CoA. ATP + 3-(Methylthio)propanoate + CoA <=> AMP + Diphosphate + 3-(Methylthio)propanoyl-CoA (R10820, EC 6.2.1.44). Catalysed by 3-(methylthio)propionyl---CoA ligase: HLG70_11680.
(3) 3-(Methylthio)propanoyl-CoA <=> 3-(Methylthio)acryloyl-CoA. 3-(Methylthio)propanoyl-CoA + Acceptor <=> 3-(Methylthio)acryloyl-CoA + Reduced acceptor (R11130, EC 1.3.99.41). Catalysed by 3-(methylsulfanyl)propanoyl-CoA dehydrogenase: HLG70_11685, HLG70_14310.
(4) 3-(Methylthio)acryloyl-CoA <=> Methanethiol + Acetaldehyde. Reaction R10936. No gene is listed for this step.

## Further reactions
  Acetyl-CoA <=> Malonyl-CoA. ATP + Acetyl-CoA + HCO3- <=> ADP + Orthophosphate + Malonyl-CoA (R00742, EC 6.4.1.2). Catalysed by acetyl-CoA carboxylase, biotin carboxylase subunit: HLG70_15400, accC (HLG70_18965); acetyl-CoA carboxylase carboxyl transferase subunit alpha: HLG70_01445; acetyl-CoA carboxylase carboxyl transferase subunit beta: HLG70_15220; acetyl-CoA carboxylase biotin carboxyl carrier protein: HLG70_18970.
  3-Hydroxypropionyl-CoA <=> Propenoyl-CoA. 3-Hydroxypropionyl-CoA <=> Propenoyl-CoA + H2O (R03045, EC 4.2.1.17). Catalysed by enoyl-CoA hydratase: HLG70_19890; 3-hydroxyacyl-CoA dehydrogenase / enoyl-CoA hydratase / 3-hydroxybutyryl-CoA epimerase: HLG70_01735.
  3-Methylfumaryl-CoA <=> (3S)-Citramalyl-CoA. 3-Methylfumaryl-CoA + H2O <=> (3S)-Citramalyl-CoA (R09282, EC 4.2.1.153). Catalysed by 3-methylfumaryl-CoA hydratase: HLG70_00400.
  Crotonoyl-CoA <=> (S)-3-Hydroxybutanoyl-CoA. (S)-3-Hydroxybutanoyl-CoA <=> Crotonoyl-CoA + H2O (R03026, EC 4.2.1.17). Catalysed by enoyl-CoA hydratase: HLG70_19890; 3-hydroxyacyl-CoA dehydrogenase / enoyl-CoA hydratase / 3-hydroxybutyryl-CoA epimerase: HLG70_01735.
  (S)-3-Hydroxybutanoyl-CoA <=> Acetoacetyl-CoA. (S)-3-Hydroxybutanoyl-CoA + NAD+ <=> Acetoacetyl-CoA + NADH + H+ (R01975, EC 1.1.1.35). Catalysed by 3-hydroxyacyl-CoA dehydrogenase / enoyl-CoA hydratase / 3-hydroxybutyryl-CoA epimerase: HLG70_01735; 3-hydroxyacyl-CoA dehydrogenase: HLG70_00500, HLG70_00965, HLG70_01725, HLG70_04870, HLG70_15390.
  Acetoacetyl-CoA <=> Acetyl-CoA. 2 Acetyl-CoA <=> CoA + Acetoacetyl-CoA (R00238, EC 2.3.1.16, 2.3.1.9). Catalysed by acetyl-CoA C-acetyltransferase: HLG70_01740, HLG70_02055, HLG70_04865, HLG70_11595, HLG70_21245; acetyl-CoA acyltransferase: HLG70_01720, HLG70_03885.
  2-Hydroxymuconate semialdehyde <=> 2-Hydroxymuconate. 2-Hydroxymuconate semialdehyde + NAD+ + H2O <=> 2-Hydroxymuconate + NADH + H+ (R02762, EC 1.2.1.85). Catalysed by aminomuconate-semialdehyde/2-hydroxymuconate-6-semialdehyde dehydrogenase: HLG70_11220, HLG70_26345.
  2-Hydroxymuconate <=> gamma-Oxalocrotonate (R03966, EC 5.3.2.6). Catalysed by 4-oxalocrotonate tautomerase: HLG70_00195, HLG70_14040.
  2-Hydroxy-2,4-pentadienoate <=> 4-Hydroxy-2-oxopentanoate. 2-Hydroxy-2,4-pentadienoate + H2O <=> 4-Hydroxy-2-oxopentanoate (R02601, EC 4.2.1.80). Catalysed by 2-keto-4-pentenoate hydratase: HLG70_29165.
  2-Hydroxy-5-methyl-cis,cis-muconic semialdehyde <=> 2-Hydroxy-5-methyl-cis,cis-muconate. 2-Hydroxy-5-methyl-cis,cis-muconic semialdehyde + NAD+ + H2O <=> 2-Hydroxy-5-methyl-cis,cis-muconate + NADH + H+ (R05353, EC 1.2.1.85). Catalysed by aminomuconate-semialdehyde/2-hydroxymuconate-6-semialdehyde dehydrogenase: HLG70_11220, HLG70_26345.

This pathway is Microbial metabolism in diverse environments - Achromobacter deleyi.
KEGG pathway ady01120
Class: Pathway map
